Beta-alanine metabolism in Escherichia coli 3003
Subsystem of AGORA2 Escherichia coli 3003, a genome-scale metabolic model of Escherichia coli 3003, version 2.01. It holds 8 reactions and 19 genes.

- 4-Aminobutanal + H2O + NAD+ => 4-Aminobutanoate + 2 H+ + NADH in the cytosol. Aminobutyraldehyde Dehydrogenase (EC 1.2.1.-, 1.2.1.19, 1.2.1.3), encoded by (WP_000183978.1 or WP_000115968.1 or WP_001075684.1 or WP_000153502.1 or WP_001065565.1) or EC3003_RS06050 or (EC3003_RS17510 or WP_000799946.1 or WP_001289173.1) or EC3003_RS05890. Rhea 19108; KEGG R02549; MetaNetX MNXR95191.
- 4-Aminobutanal + H2O + NADP+ <=> 4-Aminobutanoate + 2 H+ + NADPH in the cytosol. 4-Aminobutyraldehyde:nad[c]+ oxidoreductase (EC 1.2.1.3), encoded by WP_000183978.1 or WP_000115968.1 or WP_001075684.1 or WP_000153502.1 or WP_001065565.1. MetaNetX MNXR14923.
- L-aspartate + H+ => beta-alanine + CO2 in the cytosol. Aspartate 1-Decarboxylase (EC 4.1.1.11, 4.1.1.15), encoded by 869692.4.4620.peg. Rhea 19500; KEGG R00489; MetaNetX MNXR96077.
- Anserine + H2O <=> 3-Methylhistidine + beta-alanine in the cytosol. beta-Alanyl-N(pai)-methyl-L-histidine hydrolase, encoded by WP_000444540.1.
- beta-Alanopine + H2O + NAD+ <=> beta-alanine + H+ + NADH + Pyruvate in the cytosol. N-(D-1-carboxyethyl)-beta-alanine:NAD+ oxidoreductase(beta-alanine-forming), encoded by WP_000624375.1 or EC3003_RS00630.
- H2O + N-Acetyl-beta-alanine <=> Acetate + beta-alanine in the cytosol. N-Acetyl-beta-alanine amidohydrolase, encoded by EC3003_RS03420 or WP_001346706.1 or WP_000271165.1.
- beta-Alanyl-CoA <=> H+ + Ammonium + acryloyl-CoA(4-) in the cytosol. beta-Alanyl-CoA cmmonia-lyase, encoded by EC3003_RS20485 or WP_001230079.1.
- beta-Aminopropion aldehyde + H2O + NAD+ => beta-alanine + 2 H+ + NADH in the cytosol. Beta-Aminopropion Aldehyde:NAD+ Oxidoreductase, encoded by (WP_000183978.1 or WP_000115968.1 or WP_001075684.1 or WP_000153502.1 or WP_001065565.1) or EC3003_RS05890. MetaNetX MNXR95891.